KBase model GCF_000018865.1, a genome-scale metabolic model of Chloroflexus aurantiacus J-10-fl: subsystems with one or two reactions
The model file names no subsystems; reactions are grouped by the subsystem or pathway that their identifiers have in BiGG, VMH, KEGG or MetaCyc, so a group may be only a fragment of its pathway.

- ATP + D-fructose-6-phosphate <=> ADP + H+ + D-fructose-1,6-bisphosphate in the cytosol. ATP:D-fructose-6-phosphate 1-phosphotransferase (EC 2.7.1.11), encoded by Caur_0258.
- H2O + D-fructose-1,6-bisphosphate => Phosphate + D-fructose-6-phosphate in the cytosol. D-Fructose-1,6-bisphosphate 1-phosphohydrolase (EC 3.1.3.11), encoded by Caur_3319 and Caur_1234.
Subsystem: Methane metabolism

- Glycerol-3-phosphate + Ubiquinone-8 => Glycerone-phosphate + Ubiquinol-8 in the cytosol. sn-glycerol 3-phosphate:ubiquinone-8 oxidoreductase (EC 1.1.5.3, 1.1.99.5), encoded by Caur_3290 and Caur_3291.
- Glycerol-3-phosphate + 2-Demethylmenaquinone 8 => Glycerone-phosphate + 2-Demethylmenaquinol 8 in the cytosol. anaerobic glycerol-3-phosphate dehydrogenase (EC 1.1.5.3, 1.1.99.5), encoded by Caur_3290 and Caur_3291.
Subsystem: glycerol-3-phosphate to cytochrome bo oxidase electron transfer

- H2O + PPi => 2 Phosphate + H+ in the cytosol. diphosphate phosphohydrolase (EC 3.6.1.1), encoded by Caur_3321.
Subsystem: (aminomethyl)phosphonate degradation

- H2S2O3 + O-Acetyl-L-serine + trdrd => Acetate + H+ + Sulfite + L-Cysteine + trdox in the cytosol. O3-acetyl-L-serine:thiosulfate 2-amino-2-carboxyethyltransferase (reducing, L-cysteine-forming) (EC 2.5.1.47, 2.5.1.49), encoded by Caur_1341 and Caur_3489.
Subsystem: Cysteine Metabolism

- H2O + NO + Oxidized azurin <=> 2 H+ + Nitrite + Reduced azurin in the cytosol. nitric-oxide:oxidized azurin oxidoreductase (EC 1.7.2.1), encoded by Caur_1570.
- 3 NADH + 5 H+ + Nitrite => 2 H2O + 3 NAD + NH3 in the cytosol. ammonium-hydroxide:NADP+ oxidoreductase (EC 1.6.6.-, 1.7.1.15, 1.7.1.4), encoded by Caur_1209.
Subsystem: Nitrogen metabolism

- H2O + D-O-Phosphoserine => Phosphate + D-Serine in the cytosol. D-O-Phosphoserine phosphohydrolase (EC 3.1.3.3), encoded by Caur_0459.
Subsystem: Amino acids and related molecules

- H2O [cytosol] => H2O [extracellular space]. H2Ot5, no gene assigned.
Subsystem: Transport, Vacuolar

- S-Dihydroorotate + Menaquinone 8 => Orotate + Menaquinol 8 in the cytosol. dihydroorotic acid (menaquinone-8) (EC 1.3.3.1), encoded by (Caur_2338 and Caur_2334) or Caur_3923.
Subsystem: Purine and Pyrimidine Biosynthesis

- UDP-N-acetyl-D-mannosamine + Undecaprenyl diphospho N-acetyl-glucosamine <=> UDP + N-Acetyl-beta-D-mannosaminyl-1,4-N-acetyl-D- glucosaminyldiphosphoundecaprenol in the cytosol. UDP-N-acetyl-D-mannosamine:N-acetyl-beta-D-glucosaminyldiphosphoundecaprenol beta-1,4-N-acetylmannosaminyltransferase (EC 2.4.1.187), encoded by Caur_2361 and Caur_1507 and Caur_1474.
Subsystem: poly(ribitol phosphate) wall teichoic acid biosynthesis I (B. subtilis)

- L-Glutamate + L-3-Cyanoalanine <=> H2O + gamma-Glutamyl-beta-cyanoalanine in the cytosol. (5-Glutamyl)-peptide:amino-acid 5-glutamyltransferase (EC 2.3.2.2), encoded by Caur_2045.
Subsystem: Cyanoamino acid metabolism

- Glycerol [cytosol] <=> Glycerol [extracellular space]. glycerol transport in/out via diffusion reversible, encoded by Caur_3295.
Subsystem: glycerol degradation I

- ATP + NH3 + Undecaprenyl-diphospho-N-acetylmuramoyl-(N-acetylglucosamine)-L-alanyl-D-glutamyl-L-lysyl-D-alanyl-D-alanine => ADP + Phosphate + H+ + Undecaprenyl-diphospho-N-acetylmuramoyl-(N-acetylglucosamine)-L-alanyl-D-glutaminyl-L-lysyl-D-alanyl-D-alanine in the cytosol. Undecaprenyl-diphospho-N-acetylmuramoyl-(N-acetylglucosamine)- (EC 6.3.1.2), encoded by Caur_0844 and Caur_3395 and Caur_1448.
Subsystem: Peptidoglycan Metabolism

- H2O + Benzamide => NH3 + Benzoate in the cytosol. Acylamide aminohydrolase (EC 3.5.1.4), encoded by Caur_3304.
- H2O + 4-Nitrophenyl phosphate => Phosphate + PNP in the cytosol. 4-Nitrophenyl phosphate phosphohydrolase (EC 3.1.3.1, 3.1.3.2, 3.1.3.41), encoded by Caur_2605 and Caur_2780 and Caur_2536.
Subsystem: Aminobenzoate degradation

- APS + trdrd => AMP + H+ + Sulfite + trdox in the cytosol. AMP,sulfite:thioredoxin-disulfide oxidoreductase(adenosine-5'-phosphosulfate-forming) (EC 1.8.4.10), encoded by Caur_0691.
- 3-phosphoadenylylsulfate + trdrd => Adenosine 3-5-bisphosphate + H+ + Sulfite + trdox in the cytosol. adenosine 3',5'-bisphosphate,sulfite:oxidized-thioredoxin oxidoreductase (3'-phosphoadenosine-5'-phosphosulfate -forming) (EC 1.8.4.8), encoded by Caur_0691.
Subsystem: Sulfur metabolism

- H2O + Acetyl-CoA + Acetoacetyl-CoA => CoA + H+ + HMG-CoA in the cytosol. acetyl-CoA:acetoacetyl-CoA C-acetyltransferase (thioester-hydrolysing, carboxymethyl-forming) (EC 2.3.3.10, 4.1.3.5), encoded by Caur_0235.
- HMG-CoA <=> Acetyl-CoA + Acetoacetate in the cytosol. (S)-3-hydroxy-3-methylglutaryl-CoA acetoacetate-lyase (acetyl-CoA-forming) (EC 4.1.3.4), encoded by Caur_0371 and Caur_2265.
Subsystem: Synthesis and degradation of ketone bodies

- ATP + Lipoate <=> PPi + Lipoyl-AMP in the cytosol. ATP:lipoate adenylyltransferase (EC 2.7.7.63), encoded by Caur_3882.
Subsystem: Lipoic acid metabolism

- NAD + Homoisocitrate <=> NADH + H+ + Oxaloglutarate in the cytosol. (1R,2S)-1-hydroxybutane-1,2,4-tricarboxylate:NAD+ oxidoreductase (decarboxylating) (EC 1.1.1.155, 1.1.1.87), encoded by Caur_0331.
- NADPH + NH3 + 2 H+ + tetrahydrodipicolinate => NADP + meso-2,6-Diaminopimelate in the cytosol. diaminopimelate dehydrogenase, no gene assigned.
Subsystem: Threonine and Lysine Metabolism

- 2 H+ + 2 O2- => O2 + H2O2 in the cytosol. Superoxide:superoxide oxidoreductase (EC 1.15.1.1), encoded by Caur_1176.
Subsystem: superoxide radicals degradation

- H2O + GTP => Formate + H+ + 7,8-Dihydroneopterin 3'-triphosphate in the cytosol. GTP 7,8-8,9-dihydrolase (EC 3.5.4.16), encoded by Caur_2641.
- 1-4-Dihydroxy-2-naphthoate + Farnesylfarnesylgeraniol => CO2 + PPi + 2-Demethylmenaquinol 8 in the cytosol. 1,4-dihydroxy-2-naphthoate octaprenyltransferase (EC 2.5.1.74), no gene assigned.
Subsystem: superpathway of chorismate metabolism

- H2O + Choline sulfate => Sulfate + H+ + Choline in the cytosol. Choline sulfate sulfohydrolase (EC 3.1.6.6), encoded by Caur_1345.
Subsystem: choline-O-sulfate degradation

- 2-Oxo-6-aminocaproate => H2O + H+ + delta1-Piperideine-2-carboxylate in the cytosol. 6-Amino-2-oxohexanoate cyclation, no gene assigned.
- NADH + H+ + Crotonyl-CoA => NAD + Butyryl-CoA in the cytosol. Butanoyl-CoA:(acceptor) 2,3-oxidoreductase (EC 1.3.1.44, 1.3.8.1), encoded by (Caur_2663 and Caur_3582) or (Caur_1030 and Caur_3163).
Subsystem: Lysine degradation

- Fumarate + Menaquinol 8 <=> Succinate + Menaquinone 8 in the cytosol. fumarate reductase (EC 1.3.99.1), encoded by Caur_1881 or (Caur_1880 and Caur_1881).
- Fumarate + 2-Demethylmenaquinol 8 <=> Succinate + 2-Demethylmenaquinone 8 in the cytosol. fumarate reductase (EC 1.3.99.1), encoded by Caur_1881 or (Caur_1880 and Caur_1881).
Subsystem: Citric Acid Cycle

- Phosphate + Acetyl-CoA <=> CoA + Acetylphosphate in the cytosol. acetyl-CoA:phosphate acetyltransferase (EC 2.3.1.8), encoded by Caur_3633.
Subsystem: Taurine and hypotaurine metabolism

- NADH [cytosol] + 4.5 H+ [cytosol] + Ubiquinone-8 [cytosol] <=> NAD [cytosol] + 3.5 H+ [extracellular space] + Ubiquinol-8 [cytosol]. NADH dehydrogenase (ubiquinone-8 & 3.5 protons) (EC 1.6.5.3), encoded by Caur_1977 and Caur_1986 and Caur_2900 and Caur_2899 and Caur_2907 and Caur_1980 and Caur_2906 and Caur_2902 and Caur_2903 and Caur_2905 and Caur_2898 and Caur_1983 and Caur_2896 and Caur_1984 and Caur_1982 and Caur_3599 and Caur_1976 and Caur_2909 and Caur_2904 and Caur_1985 and Caur_2897 and Caur_1987 and Caur_2901 and Caur_1981 and Caur_1979 and Caur_2908 and Caur_1978.
Subsystem: Oxidoreduction of electron transfer metabolites

- Isopentenyldiphosphate + Farnesyldiphosphate => PPi + H+ + trans,trans,cis-Geranylgeranyl diphosphate in the cytosol. Farnesyl diphosphate:Isopentenyl diphosphate farnesyl cistransferase (EC 2.5.1.-), encoded by Caur_2321 and Caur_3569 and Caur_3742.
Subsystem: rubber biosynthesis

- H2O + N2-Acetyl-L-lysine <=> Acetate + L-Lysine in the cytosol. rxn04660 (EC 3.5.1.-), encoded by Caur_1204.
- NADPH + H+ + N2-Acetyl-L-aminoadipyl-delta-phosphate => NADP + Phosphate + N2-Acetyl-L-aminoadipate semialdehyde in the cytosol. rxn04658 (EC 1.2.1.-), encoded by Caur_0335.
Subsystem: L-lysine biosynthesis V

- NADH + H+ + (2E)-Hexadecenoyl-CoA => NAD + Palmitoyl-CoA in the cytosol. acyl-CoA dehydrogenase (hexadecanoyl-CoA), encoded by Caur_2663 and Caur_3582.
Subsystem: Lipids

- Phosphoenolpyruvate + Glycerone <=> Pyruvate + Glycerone-phosphate in the cytosol. Phosphoenolpyruvate:glycerone phosphotransferase (EC 2.7.1.121), encoded by Caur_1320 or (Caur_3293 and Caur_1319) or Caur_1321 or Caur_3294.
Subsystem: glycerol degradation V

- H2O + GSH <=> L-Glutamate + Cys-Gly in the cytosol. glutathione gamma-glutamylaminopeptidase (EC 2.3.2.2, 3.4.19.13), encoded by Caur_2045.
- H2O + Cys-Gly <=> Glycine + L-Cysteine in the cytosol. L-cysteinylglycine dipeptidase (EC 3.4.11.1, 3.4.11.2, 3.4.11.23), encoded by Caur_1456 or Caur_3339 or (Caur_1230 and Caur_0240) or Caur_3511 or Caur_3511.
Subsystem: Glutathione metabolism

- NAD + 6-Phospho-D-gluconate <=> NADH + CO2 + D-Ribulose5-phosphate in the cytosol. rxn11040 (EC 1.1.1.343, 1.1.1.44), encoded by Caur_0500.
Subsystem: heterolactic fermentation

- ADP [cytosol] + Phosphate [cytosol] + 4 H+ [extracellular space] <=> H2O [cytosol] + ATP [cytosol] + 3 H+ [cytosol]. F(1)-ATPase (EC 3.6.3.14, 7.1.2.2), encoded by Caur_3044 and Caur_3042 and Caur_3043 and Caur_3040 and Caur_3041.
Subsystem: ATP biosynthesis

- S-Adenosyl-L-methionine + UroporphyrinogenIII <=> S-Adenosyl-homocysteine + H+ + Precorrin 1 in the cytosol. S-adenosyl-L-methionine:uroporphyrinogen-III C-methyltransferase (EC 2.1.1.107), encoded by Caur_2564 and Caur_0687.
- S-Adenosyl-L-methionine + Precorrin 1 <=> S-Adenosyl-homocysteine + Precorrin 2 in the cytosol. S-adenosyl-L-methionine:precorrin-1 C-methyltransferase (EC 2.1.1.107), encoded by Caur_2564 and Caur_0687.
Subsystem: adenosylcobalamin biosynthesis II (aerobic)

- L-Alanine <=> D-Alanine in the cytosol. alanine racemase (EC 5.1.1.1), encoded by Caur_1795.
- ATP + 2 D-Alanine => ADP + Phosphate + H+ + Ala-Ala in the cytosol. D-AlanineD-Alanine ligase (ADP-forming) (EC 6.3.2.4), no gene assigned.
Subsystem: D-Alanine metabolism

- ATP + L-Lyxulose <=> ADP + H+ + L-Xylulose 1-phosphate in the cytosol. ATP:L-xylulose 1-phosphotransferase (EC 2.7.1.5), encoded by Caur_2282.
- UTP + Glucose-1-phosphate => PPi + UDP-glucose in the cytosol. UTP:alpha-D-glucose-1-phosphate uridylyltransferase (EC 2.7.7.9), no gene assigned.
Subsystem: Pentose and glucuronate interconversions

- ATP + CoA + Acetoacetate => PPi + AMP + H+ + Acetoacetyl-CoA in the cytosol. Acetoacetate:CoA ligase (AMP-forming) (EC 6.2.1.16), encoded by Caur_3394 or (Caur_1072 and Caur_3793 and Caur_3628 and Caur_0673 and Caur_2962 and Caur_1085 and Caur_3774).
Subsystem: Butanoate metabolism

- NADH + H+ + Ubiquinone-8 => NAD + Ubiquinol-8 in the cytosol. dihydronicotinamide adenine dinucleotide-coenzyme Q reductase (EC 1.6.5.2, 1.6.5.3, 1.6.5.9), encoded by (Caur_0141 and Caur_3358) or Caur_1778.
- Succinate + Ubiquinone-8 <=> Fumarate + Ubiquinol-8 in the cytosol. fumarate reductase complex (i.e. FRD, involved in anaerobic respiration, repressed in aerobic respiration) (EC 1.3.5.1, 1.3.99.1), encoded by Caur_1881 or (Caur_1880 and Caur_1881).
Subsystem: aerobic respiration I (cytochrome c)

- NAD + CoA + ACTN <=> NADH + Acetyl-CoA + H+ + Acetaldehyde in the cytosol. acetyl-CoA:acetoin O-acetyltransferase (EC 2.3.1.190), encoded by Caur_3122 and Caur_3672 and Caur_3671 and Caur_1335 and Caur_3670 and Caur_1333 and Caur_1334.
Subsystem: acetoin degradation

- UDP-N-acetylglucosamine + Undecaprenylphosphate <=> UMP + Undecaprenyl diphospho N-acetyl-glucosamine in the cytosol. UDP-N-acetyl-D-glucosamine:undecaprenyl-phosphate N-acetyl-D-glucosamine phosphotransferase (EC 2.7.8.33), encoded by Caur_1531 and Caur_0612.
Subsystem: enterobacterial common antigen biosynthesis

- H2O + ATP + Selenide <=> Phosphate + AMP + 2 H+ + Selenophosphate in the cytosol. ATP:selenide, water phosphotransferase (EC 2.7.9.3), encoded by Caur_0856.
Subsystem: Selenocompound metabolism

- Homocysteine + S-Methyl-L-methionine <=> 2 L-Methionine + H+ in the cytosol. S-methylmethionine homocysteine transmethylase (EC 2.1.1.10), encoded by Caur_3087.
Subsystem: L-methionine salvage from L-homocysteine

- Phosphate [extracellular space] + 3 Na+ [extracellular space] <=> Phosphate [cytosol] + 3 Na+ [cytosol]. phosphate transport in/out via three Na+ symporter (EC 2.A.58.-.-), encoded by Caur_2529.
- Ca2+ [extracellular space] + H+ [cytosol] => Ca2+ [cytosol] + H+ [extracellular space]. calcium transport in/out via proton antiporter (EC 2.A.19.-.-), no gene assigned.
Subsystem: Transport, extracellular

- NADH + H+ + (2E)-Hexenoyl-CoA => NAD + Hexanoyl-CoA in the cytosol. trans-2-hexenoyl-CoA  reductase (NAD+) (EC 1.3.1.44), encoded by Caur_2663 and Caur_3582.
Subsystem: pyruvate fermentation to hexanol (engineered)

- D-fructose-6-phosphate + Glyceraldehyde3-phosphate <=> D-Xylulose5-phosphate + D-Erythrose4-phosphate in the cytosol. D-Fructose 6-phosphate:D-glyceraldehyde-3-phosphate glycolaldehyde transferase (EC 2.2.1.1), encoded by Caur_1827.
Subsystem: Carbon fixation in photosynthetic organisms

- ATP + CoA + ocdca => PPi + AMP + H+ + strcoa in the cytosol. acyl-coenzyme A ligase (EC 6.2.1.3), encoded by Caur_1072 and Caur_3793 and Caur_3628 and Caur_2962 and Caur_0673 and Caur_1085 and Caur_3774.
- ATP + CoA + Myristic acid => PPi + AMP + H+ + Myristoyl-CoA in the cytosol. acyl-coenzyme A ligase (EC 6.2.1.3), encoded by Caur_1072 and Caur_3793 and Caur_2962 and Caur_3628 and Caur_0673 and Caur_1085 and Caur_3774.
Subsystem: long-chain fatty acid activation

- Succinate + H+ + Cystathionine <=> L-Cysteine + O-Succinyl-L-homoserine in the cytosol. O-Succinyl-L-homoserine succinate-lyase (adding cysteine) (EC 2.5.1.48), encoded by Caur_1877 and Caur_3273 and Caur_1458.
Subsystem: Methionine and cysteine metabolism

- NAD + 3-Hydroxyisobutyrate <=> NADH + H+ + 3-Oxo-2-methylpropanoate in the cytosol. 3-Hydroxy-2-methylpropanoate:NAD+ oxidoreductase (EC 1.1.1.31), encoded by Caur_3640 or (Caur_2802 and Caur_3221).
- NAD + 2-Isopropylmalate => NADH + CO2 + 4MOP in the cytosol. 3-isopropylmalate dehydrogenase, no gene assigned.
Subsystem: Valine, leucine, and isoleucine metabolism

- CO2 + H+ + Succinyl-CoA + Reducedferredoxin <=> CoA + 2-Oxoglutarate + Oxidizedferredoxin in the cytosol. 2-oxoglutarate synthase (rev) (EC 1.2.7.3), encoded by (Caur_0249 and Caur_0952) or (Caur_0250 and Caur_0953).
Subsystem: Central Metabolism

- Fumarate + FADH2 => FAD + Succinate + H+ in the cytosol. Succinate:(acceptor) oxidoreductase (EC 1.3.99.1), encoded by Caur_1880 and Caur_1881.
Subsystem: Carbon fixation pathways in prokaryotes

- NAD + CoA + 2-Oxoglutarate <=> NADH + CO2 + Succinyl-CoA in the cytosol. 2-Oxoglutarate dehydrogenase complex (EC 1.2.1.M9, 1.2.4.2, 1.8.1.4), encoded by Caur_3727 or Caur_3726.
Subsystem: superpathway of cytosolic glycolysis (plants), pyruvate dehydrogenase and TCA cycle

- H+ [extracellular space] + K+ [cytosol] <=> H+ [cytosol] + K+ [extracellular space]. potassium transport out via proton antiport (EC 2.A.37.-.-), encoded by Caur_0208 or (Caur_3613 and Caur_0207).
Subsystem: Channel-type facilitator

- H2O + Acrylamide => NH3 + Acrylate in the cytosol. AMID5 (EC 3.5.1.4), encoded by Caur_3304.
Subsystem: Styrene degradation

- AMP + Triphosphate <=> ADP + PPi in the cytosol. adenylate kinase (Inorganic triphosphate), encoded by Caur_2957 and Caur_2390.
Subsystem: Nucleotide Metabolism

- S-Dihydroorotate + Ubiquinone-8 => Orotate + Ubiquinol-8 in the cytosol. (S)-dihydroorotate:quinone oxidoreductase (EC 1.3.3.1, 1.3.5.2), encoded by (Caur_2338 and Caur_2334) or Caur_3923.
Subsystem: superpathway of histidine, purine, and pyrimidine biosynthesis

- NADP + H+ + Reducedferredoxin <=> NADPH + Oxidizedferredoxin in the cytosol. Ferredoxin:NADP+ oxidoreductase (EC 1.18.1.2), encoded by Caur_1538.
Subsystem: Respiration

- ATP + Sedoheptulose7-phosphate <=> ADP + H+ + Sedoheptulose 1,7-bisphosphate in the cytosol. ATP:Sedoheptulose 7-phosphate 1-phosphotransferase (EC 2.7.1.11), encoded by Caur_0258.
Subsystem: sedoheptulose bisphosphate bypass

- H2O + 3-oxoadipate-enol-lactone => H+ + 3-Oxoadipate in the cytosol. 4-Carboxymethylbut-3-en-4-olide enol-lactonohydrolase (EC 3.1.1.24), encoded by Caur_2819 and Caur_3164 and Caur_1287 and Caur_0671 and Caur_1092.
- 2-Hydroxymuconate => 4-Oxalocrotonate in the cytosol. 4-oxalocrotonate tautomerase (EC 5.3.2.-, 5.3.2.6), encoded by Caur_1354.
Subsystem: Benzoate degradation

- NADP + D-glucose-6-phosphate <=> NADPH + H+ + 6-phospho-D-glucono-1-5-lactone in the cytosol. D-glucose-6-phosphate:NADP+ 1-oxidoreductase (EC 1.1.1.363, 1.1.1.49), encoded by Caur_0501.
Subsystem: pentose phosphate pathway (oxidative branch) I

- ATP + CoA + octadecenoate <=> PPi + AMP + Octadecenoyl-CoA in the cytosol. fatty-acid--CoA ligase (octadecenoate), encoded by Caur_1072 and Caur_3793 and Caur_3628 and Caur_0673 and Caur_2962 and Caur_1085 and Caur_3774.
Subsystem: Fatty acid activation

- 3 H+ + kdo2-lipid a + ADP-L-glycero-D-manno-heptose => ADP + heptosyl-kdo2-lipidA in the cytosol. heptosyltransferase I (LPS core synthesis) (EC 2.4.-.-), no gene assigned.
- ADP-L-glycero-D-manno-heptose + heptosyl-kdo2-lipidA => ADP + heptosyl-heptosyl-kdo2-lipidA in the cytosol. heptosyltransferase II (LPS core synthesis) (EC 2.-.-.-), no gene assigned.
Subsystem: Lipid A-core biosynthesis (E. coli K-12)

- Isopentenyldiphosphate + all-trans-Hexaprenyl diphosphate => PPi + H+ + all-trans-Heptaprenyl diphosphate in the cytosol. trans-hexaprenyltranstransferase (EC 2.5.1.-, 2.5.1.30), no gene assigned.
Subsystem: Teichoic acid biosynthesis

- 7 H2O + ATP + 7 NAD + 8 CoA + 6 FAD + hexadecenoate => 7 NADH + PPi + AMP + 8 Acetyl-CoA + 2 H+ + 6 FADH2 in the cytosol. Fatty acid oxidation (n-C16:1), no gene assigned.
Subsystem: Fatty Acid Metabolism

- 7 H2O + 15 NADP + 9 CoA + 8 CO2 + octadecenoate => 15 NADPH + Acetyl-CoA + 22 H+ + 8 Malonyl-CoA in the cytosol. b-ketoacyl synthetase (n-C18:1), no gene assigned.
Subsystem: Fatty acid synthesis

- D-Ribulose5-phosphate => D-Arabinose5-phosphate in the cytosol. D-arabinose-5-phosphate aldose-ketose-isomerase (EC 5.3.1.13), no gene assigned.
Subsystem: superpathway of (Kdo)2-lipid A biosynthesis

- Pyruvate + L-Aspartate4-semialdehyde => 2 H2O + H+ + Dihydrodipicolinate in the cytosol. L-Aspartate-4-semialdehyde hydro-lyase (adding pyruvate and cyclizing) (EC 4.2.1.52), no gene assigned.
Subsystem: L-lysine biosynthesis I